TCA cycle in an organism or community that the file does not name
Subsystem of bin_41 (hariszaf/microbetag), a genome-scale metabolic model of an organism or community that the file does not name. It holds 3 reactions and 5 genes.
The model file names no subsystems; reactions are grouped by the subsystem or pathway that their identifiers have in BiGG, VMH, KEGG or MetaCyc, so a group may be only a fragment of its pathway.

1. FRD5, EC 1.3.99.1
   Fumarate + Menaquinol 6 -> Menaquinone 6 + Succinate  (cytosol)

2. Pyruvate carboxylase, EC 6.4.1.1
   ATP + Bicarbonate + Pyruvate -> ADP + H+ + Oxaloacetate + Phosphate  (cytosol)
   Genes: bin_41_peg_208

3. Pyruvate dehydrogenase (dihydrolipoamide dehydrogenase) reversible, EC 1.8.1.4
   Dihydrolipoamide + Nicotinamide adenine dinucleotide -> H+ + Lipoamide + Nicotinamide adenine dinucleotide - reduced  (cytosol)
   Genes: bin_41_peg_2586 or bin_41_peg_4016 or bin_41_peg_6460 or bin_41_peg_766

Genes: bin_41_peg_208, bin_41_peg_2586, bin_41_peg_4016, bin_41_peg_6460, bin_41_peg_766